Gut microbiome atlas model msp_0428: Terpenoid backbone biosynthesis
Organism: Bacteroidales bacterium H5 (metagenomic species pangenome msp_0428)
17 reactions.
The model file names no subsystems; reactions are grouped by the subsystem or pathway that their identifiers have in BiGG, VMH, KEGG or MetaCyc, so a group may be only a fragment of its pathway.

1. (R)-Mevalonate:NAD+ oxidoreductase (CoA-acetylating), EC 1.1.1.88
   2 NAD + CoA + Mevalonic acid ⇌ 2 NADH + 2 H+ + HMG-CoA  (cytosol)

2. ATP:(R)-mevalonate 5-phosphotransferase, EC 2.7.1.36
   ATP + Mevalonic acid → ADP + 5-phosphomevalonate  (cytosol)

3. ATP:(R)-5-phosphomevalonate phosphotransferase, EC 2.7.4.2
   ATP + 5-phosphomevalonate ⇌ ADP + 5-diphosphomevalonate  (cytosol)

4. ATP:(R)-5-diphosphomevalonate carboxy-lyase (dehydrating), EC 4.1.1.33
   ATP + 5-diphosphomevalonate → ADP + Phosphate + CO2 + Isopentenyldiphosphate  (cytosol)

5. Isopentenyl-diphosphate delta3-delta2-isomerase, EC 5.3.3.2
   Isopentenyldiphosphate ⇌ DMAPP  (cytosol)

6. Dimethylallyl-diphosphate:isopentenyl-diphosphate, EC 2.5.1.1, 2.5.1.10, 2.5.1.29
   Isopentenyldiphosphate + DMAPP → PPi + Geranyldiphosphate  (cytosol)

7. Geranyl-diphosphate:isopentenyl-diphosphate geranyltrans-transferase, EC 2.5.1.1, 2.5.1.10, 2.5.1.29
   Isopentenyldiphosphate + Geranyldiphosphate → PPi + Farnesyldiphosphate  (cytosol)

8. trans,trans-Farnesyl-diphosphate:isopentenyl-diphosphate, EC 2.5.1.29
   Isopentenyldiphosphate + Farnesyldiphosphate → PPi + Geranylgeranyl diphosphate  (cytosol)

9. decaprenyl synthase, EC 2.5.1.91
   7 Isopentenyldiphosphate + Farnesyldiphosphate → 7 PPi + all trans Decaprenyl diphosphate  (cytosol)

10. di-trans,poly-cis-Decaprenyl-diphosphate:isopentenyl-diphosphate, EC 2.5.1.31
   7 Isopentenyldiphosphate + trans,trans,cis-Geranylgeranyl diphosphate → 7 PPi + Bactoprenyl diphosphate  (cytosol)

11. CTP: 2-C-Methyl-D-erythritol 4-phosphate cytidylyltransferase, EC 2.7.7.60
   CTP + 2-C-methyl-D-erythritol4-phosphate ⇌ PPi + 4--cytidine5-diphospho-2-C-methyl-D-erythritol  (cytosol)

12. ATP: 4-(Cytidine 5'-diphospho)-2-C-methyl-D-erythritol, EC 2.7.1.148
   ATP + 4--cytidine5-diphospho-2-C-methyl-D-erythritol ⇌ ADP + 2-phospho-4--cytidine5-diphospho-2-C-methyl-D-erythritol  (cytosol)

13. 2-Phospho-4-(cytidine 5'-diphospho)-2-C-methyl-D-erythritol, EC 4.6.1.12
   CMP + 2-C-methyl-D-erythritol2-4-cyclodiphosphate → 2-phospho-4--cytidine5-diphospho-2-C-methyl-D-erythritol  (cytosol)

14. 1-Deoxy-D-xylulose-5-phosphate isomeroreductase, EC 1.1.1.267
   NADP + 2-C-methyl-D-erythritol4-phosphate ⇌ NADPH + H+ + 1-deoxy-D-xylulose5-phosphate  (cytosol)

15. (E)-4-hydroxy-3-methylbut-2-en-1-yl-diphosphate:oxidized ferredoxinoxidoreductase (hydrating), EC 1.17.7.1
   2-C-methyl-D-erythritol2-4-cyclodiphosphate + 2 Reducedferredoxin ⇌ H2O + 1-Hydroxy-2-methyl-2-butenyl 4-diphosphate + 2 Oxidizedferredoxin  (cytosol)

16. isopentenyl-diphosphate:NAD(P)+ oxidoreductase, EC 1.17.1.2
   NADPH + H+ + 1-Hydroxy-2-methyl-2-butenyl 4-diphosphate → H2O + NADP + Isopentenyldiphosphate  (cytosol)

17. 1-hydroxy-2-methyl-2-(E)-butenyl 4-diphosphate reductase (dmpp), EC 1.17.1.2
   NADH + H+ + 1-Hydroxy-2-methyl-2-butenyl 4-diphosphate → H2O + NAD + DMAPP  (cytosol)